# De Novo Triacylglycerol Biosynthesis TG(20:1(11Z)/24:0/20:3(5Z,8Z,11Z)) (PW157012)

Organism: Bos taurus
Category: Metabolic
Propagated by homology from PW023537

## Summary
A triglyceride (TG, triacylglycerol, TAG, or triacylglyceride) is an ester derived from glycerol and three fatty acids. Triglycerides are the main constituents of body fat in humans and other animals, as well as vegetable fat. They are also present in the blood to enable the bidirectional transference of adipose fat and blood glucose from the liver, and are a major component of human skin oils. (Wikipedia) De novo biosynthesis of triglycerides is also known as the phosphatidic acid pathway, and it is mainly associated with the liver and adipose tissue. All membrane-localized enzymes are coloured dark green in the image. First, dihydroxyacetone phosphate (or glycerone phosphate) from glycolysis is used by the cytosolic enzyme glycerol-3-phosphate dehydrogenase [NAD(+)] to synthesize sn-glycerol 3-phosphate. Second, the mitochondrial outer membrane enzyme glycerol-3-phosphate acyltransferase esterifies an acyl-group to the sn-1 position of sn-glycerol 3-phosphate to form 1-acyl-sn-glycerol 3-phosphate (lysophosphatidic acid or LPA). The next three steps are localized to the endoplasmic reticulum membrane. The enzyme 1-acyl-sn-glycerol-3-phosphate acyltransferase converts LPA into phosphatidic acid (1,2-diacyl-sn-glycerol 3-phosphate) by esterifying an acyl-group to the sn-2 position of the glycerol backbone. Next, magnesium-dependent phosphatidate phosphatase catalyzes the conversion of phosphatidic acid into diacylglycerol. Last, the enzyme diacylglycerol O-acyltransferase synthesizes triacylglycerol from diacylglycerol and a fatty acyl-CoA.

## Proteins
Glycerol-3-phosphate dehydrogenase [NAD(+)], cytoplasmic (GPD1, Q5EA88)

## Metabolites
Coenzyme A; DG(20:1(11Z)/24:0/0:0); Dihydroxyacetone phosphate; Glycerol 3-phosphate; Gondoyl-CoA; Hydrogen Ion; LysoPA(20:1(11Z)/0:0); Meadoyl-CoA; NAD; NADH; PA(20:1(11Z)/24:0); Phosphate; Tetracosanoyl-CoA  ; TG(20:1(11Z)/24:0/20:3(5Z,8Z,11Z)); Water

## Reactions among these elements
1. Dihydroxyacetone phosphate + NADH => Glycerol 3-phosphate + NAD; catalysed by Glycerol-3-phosphate dehydrogenase [NAD(+)], cytoplasmic (GPD1)
2. Gondoyl-CoA + Glycerol 3-phosphate => Coenzyme A + LysoPA(20:1(11Z)/0:0); catalysed by Glycerol-3-phosphate acyltransferase (GNPAT)
3. LysoPA(20:1(11Z)/0:0) + Tetracosanoyl-CoA   => Coenzyme A + PA(20:1(11Z)/24:0); catalysed by 1-Acyl-sn-glycerol-3-phosphate acyltransferase (AGPAT1)
4. PA(20:1(11Z)/24:0) + Water => DG(20:1(11Z)/24:0/0:0) + Phosphate; catalysed by Phosphatidate phosphatase
5. DG(20:1(11Z)/24:0/0:0) + Meadoyl-CoA => TG(20:1(11Z)/24:0/20:3(5Z,8Z,11Z)) + Coenzyme A; catalysed by Diacylglycerol O-acyltransferase